One subsystem of GCA_025148125.1 (dienerlab/2026_strain_course), a genome-scale metabolic model of an organism or community that the file does not name: 4 reactions and 2 genes.

1. O-phospho-L-serine phosphohydrolase, EC 3.1.3.3
   H2O + phosphoserine → Phosphate + L-Serine  (cytosol)
   Genes: CP102267_1_3747
   KEGG R00582; MetaNetX MNXR103260

2. D-O-Phosphoserine phosphohydrolase, EC 3.1.3.3
   H2O + D-O-Phosphoserine → Phosphate + D-Serine  (cytosol)
   Genes: CP102267_1_3747
   KEGG R02853; MetaNetX MNXR103265

3. 3-Phosphoserine:2-oxoglutarate aminotransferase, EC 2.6.1.52
   2-Oxoglutarate + phosphoserine ⇌ L-Glutamate + 3-Phosphonooxypyruvate  (cytosol)
   Genes: CP102267_1_2259
   KEGG R04173; MetaNetX MNXR103225

4. O-Phospho-4-hydroxy-L-threonine:2-oxoglutarate aminotransferase, EC 2.6.1.52
   2-Oxoglutarate + 4-(Phosphonooxy)-threonine ⇌ L-Glutamate + 2-Oxo-3-hydroxy-4-phosphobutanoate  (cytosol)
   Genes: CP102267_1_2259
   KEGG R05085; MetaNetX MNXR102169

Genes: CP102267_1_3747, CP102267_1_2259

Subsystem: L-serine biosynthesis I